Butanoate metabolism in an organism or community that the file does not name
Subsystem of LF_bin_28_pep (JianfengLiu1/Biohydrogen_GEMs_iMeta), a genome-scale metabolic model of an organism or community that the file does not name. It holds 6 reactions and 3 genes.
The model file names no subsystems; reactions are grouped by the subsystem or pathway that their identifiers have in BiGG, VMH, KEGG or MetaCyc, so a group may be only a fragment of its pathway.

- Acetaldehyde + Acetyl-CoA + H+ + NADH <-> S-acetoin + CoA + NAD+ in the cytosol. AAAN, no gene assigned.
- Diacetyl + NADH + H+ -> R Acetoin + NAD+ in the cytosol. ACTD_1, encoded by LF_bin_28_GM000512.
- ATP + Butyrate (n-C4:0) <-> ADP + Butanoyl phosphate in the cytosol. Butyrate kinase (EC 2.7.2.7), encoded by LF_bin_28_GM000720.
- Butanoyl-CoA + Phosphate <-> Butanoyl phosphate + CoA in the cytosol. Phosphate butyryltransferase (EC 2.3.1.19), encoded by LF_bin_28_GM000719.
- CO2 + H2O <-> H+ + Bicarbonate in the cytosol. HCO3 equilibration reaction (EC 4.2.1.1), spontaneous (no gene).
- Diacetyl + NADH + H+ -> S-acetoin + NAD+ in the cytosol. SAOR, encoded by LF_bin_28_GM000512.

Genes: LF_bin_28_GM000512, LF_bin_28_GM000720, LF_bin_28_GM000719